EMBL GEMs Emergencia timonensis SN18: Pyrimidine catabolism
Organism: Emergencia timonensis SN18
3 reactions and 5 genes.
The model file names no subsystems; reactions are grouped by the subsystem or pathway that their identifiers have in BiGG, VMH, KEGG or MetaCyc, so a group may be only a fragment of its pathway.

reaction | equation | compartment | EC | gene rule | PMID
Dihydropyrimidinase (5,6-dihydrouracil) | 5,6-dihydrouracil + H2O => H+ + N-Carbamoyl-beta-alanine | cytosol | 3.5.2.2 | BN6539_RS06355 or BN6539_RS13500 or BN6539_RS21040 | -
B-ureidopropionase | 2 H+ + H2O + N-Carbamoyl-beta-alanine => Beta-Alanine + CO2 + Ammonium | cytosol | 3.5.1.6 | BN6539_RS11365 | -
Dihydrouracil dehydrogenase (NADP) | 5,6-dihydrouracil + Nicotinamide adenine dinucleotide phosphate <=> H+ + Nicotinamide adenine dinucleotide phosphate - reduced + Uracil | cytosol | 1.3.1.2 | BN6539_RS15195 | -